bin_176 (David-Lee86/min-com-choc): inosine 5'-phosphate degradation
Organism: an organism or community that the file does not name
4 reactions and 10 genes.

1. IMP:NAD+ oxidoreductase
   IMP + H2O + NAD+ <-> XMP + NADH + H+  (cytosol)
   Genes: (bin_176_contig6_158241_158624_-) or (bin_176_contig6_157227_157946_-) or (bin_176_contig6_158026_158190_-) or (bin_176_contig6_158698_159354_-)

2. Xanthosine 5'-phosphate phosphohydrolase
   XMP + H2O -> xanthosine + phosphate  (cytosol)
   Genes: (bin_176_contig6_151359_151808_-) or (bin_176_contig6_150276_151022_-) or (bin_176_contig6_98585_98803_-) or (bin_176_contig6_151003_151284_-) or (bin_176_contig6_99058_99636_-) or (bin_176_contig6_99455_99928_-)

3. Xanthosine:orthophosphate ribosyltransferase
   xanthosine + phosphate <-> xanthine + α-D-ribose-1-phosphate  (cytosol)

4. xanthine:NAD+ oxidoreductase
   xanthine + NAD+ + H2O <-> urate + NADH + H+  (cytosol)

Genes: bin_176_contig6_158241_158624_-, bin_176_contig6_157227_157946_-, bin_176_contig6_158026_158190_-, bin_176_contig6_158698_159354_-, bin_176_contig6_151359_151808_-, bin_176_contig6_150276_151022_-, bin_176_contig6_98585_98803_-, bin_176_contig6_151003_151284_-, bin_176_contig6_99058_99636_-, bin_176_contig6_99455_99928_-